One subsystem of Mannheimia succiniciproducens MBEL55E SEED model (ModelSEED/ProjectNotebooks), a genome-scale metabolic model of [Mannheimia] succiniciproducens MBEL55E: 8 reactions and 6 genes.

reaction | equation | compartment | EC | gene rule | PMID
1-Deoxy-D-xylulose-5-phosphate pyruvate-lyase (carboxylating) | Pyruvate + H+ + Glyceraldehyde3-phosphate -> CO2 + 1-deoxy-D-xylulose5-phosphate | cytosol | 2.2.1.7 | peg.996 | -
1-Deoxy-D-xylulose-5-phosphate isomeroreductase | NADP + 2-C-methyl-D-erythritol4-phosphate <-> NADPH + H+ + 1-deoxy-D-xylulose5-phosphate | cytosol | 1.1.1.267 | peg.1814 | -
isopentenyl-diphosphate:NAD(P)+ oxidoreductase | NADPH + H+ + 1-Hydroxy-2-methyl-2-butenyl 4-diphosphate -> H2O + NADP + Isopentenyldiphosphate | cytosol | 1.17.1.2 | peg.1640 | -
di-trans,poly-cis-Decaprenyl-diphosphate:isopentenyl-diphosphate | 7 Isopentenyldiphosphate + trans,trans,cis-Geranylgeranyl diphosphate -> 7 PPi + Bactoprenyl diphosphate | cytosol | 2.5.1.31 | peg.1813 | -
Farnesyl diphosphate:Isopentenyl diphosphate farnesyl transferase | Isopentenyldiphosphate + Farnesyldiphosphate -> PPi + trans,trans,cis-Geranylgeranyl diphosphate | cytosol | 2.5.1.- | peg.1813 | -
dimethyallyl diphosphate:NADP+ oxidoreductase | NADPH + H+ + 1-Hydroxy-2-methyl-2-butenyl 4-diphosphate -> H2O + NADP + DMAPP | cytosol | 1.17.1.2 | peg.1640 | -
CTP: 2-C-Methyl-D-erythritol 4-phosphate cytidylyltransferase | CTP + 2-C-methyl-D-erythritol4-phosphate <-> PPi + 4--cytidine5-diphospho-2-C-methyl-D-erythritol | cytosol | 2.7.7.60 | peg.2140 | -
ATP: 4-(Cytidine 5'-diphospho)-2-C-methyl-D-erythritol | ATP + 4--cytidine5-diphospho-2-C-methyl-D-erythritol <-> ADP + 2-phospho-4--cytidine5-diphospho-2-C-methyl-D-erythritol | cytosol | 2.7.1.148 | peg.1442 | -

Subsystem: Mevalonate Branch of Isoprenoid Biosynthesis